Biosynthesis of unsaturated fatty acids in Clostridium botulinum (strain 657 / Type Ba4)
Subsystem of Path2Models BMID000000140868, a genome-scale metabolic model of Clostridium botulinum (strain 657 / Type Ba4). It holds 5 reactions and 5 genes.
The model assigns no subsystems; reactions are grouped by the KEGG pathway of their KEGG reaction, so a group may be only a fragment of its pathway. Arrows are two-way because the pipeline did not curate directions.

- H2O + (2E)-Octadecenoyl-[acp] ⇌ 3-Hydroxyoctadecanoyl-[acp] in the intracellular. R07764 (EC 4.2.1.134), encoded by CLJ_B3926.
- H(+) + 3-Oxostearoyl-[acp] + NADPH ⇌ 3-Hydroxyoctadecanoyl-[acp] + NADP(+) in the intracellular. R07763 (EC 1.1.1.100), encoded by CLJ_B0579 or CLJ_B3929.
- H(+) + 3-oxooctadecanoyl-CoA(4-) + NADPH ⇌ 3-hydroxyoctadecanoyl-CoA(4-) + NADP(+) in the intracellular. R07759 (EC 1.1.1.-, 1.1.1.211, 1.1.1.330), encoded by CLJ_B0579 or CLJ_B3929.
- CO(2) + 3-Oxostearoyl-[acp] + holo-[acyl-carrier protein] ⇌ carboxyacetyl-[acyl-carrier protein] + palmitoyl-[acyl-carrier protein] in the intracellular. R07762 (EC 2.3.1.179, 2.3.1.199, 2.3.1.41), encoded by CLJ_B3928.
- H(+) + NADH(2-) + (2E)-Octadecenoyl-[acp] ⇌ Octadecanoyl-[acyl-carrier protein] + NAD(+) in the intracellular. R07765 (EC 1.3.1.93), encoded by CLJ_B3931.